Ether lipid metabolism in Shewanella sp. (strain MR-4)
Subsystem of Path2Models BMID000000141015, a genome-scale metabolic model of Shewanella sp. (strain MR-4). It holds 4 reactions and 1 gene.
The model assigns no subsystems; reactions are grouped by the KEGG pathway of their KEGG reaction, so a group may be only a fragment of its pathway. Arrows are two-way because the pipeline did not curate directions.

1. Plasmanylcholine 2-acylhydrolase, EC 3.1.1.4
   1-alkyl-sn-glycero-3-phosphocholine + fatty acid anion ⇌ 2-acyl-1-alkyl-sn-glycero-3-phosphocholine + H2O  (intracellular)
   Genes: Shewmr4_3074

2. Acyl-CoA:1-alkyl-sn-glycero-3-phosphocholine O-acyltransferase, EC 2.3.1.23, 2.3.1.63
   1-alkyl-sn-glycero-3-phosphocholine + acyl-CoA ⇌ CoA + 2-acyl-1-alkyl-sn-glycero-3-phosphocholine  (intracellular)
   Genes: Shewmr4_3074

3. Plasmenylethanolamine 2-acylhydrolase, EC 3.1.1.4
   1-(alk-1-enyl)-sn-glycero-3-phosphoethanolamine + fatty acid anion ⇌ 1-(alk-1-enyl)-2-acyl-sn-glycero-3-phosphoethanolamine + H2O  (intracellular)
   Genes: Shewmr4_3074

4. Acyl-CoA:1-alkenylglycerophosphoethanolamine O-acyltransferase, EC 2.3.1.121
   CoA + 1-(alk-1-enyl)-2-acyl-sn-glycero-3-phosphoethanolamine ⇌ acyl-CoA + 1-(alk-1-enyl)-sn-glycero-3-phosphoethanolamine  (intracellular)
   Genes: Shewmr4_3074